Organism: Homo sapiens
Category: Metabolite Pathway / Metabolic

Reactions and transport:
1. NADH + Dihydroxyacetone phosphate + Hydrogen Ion => NAD + Glycerol 3-phosphate; catalysed by Glycerol-3-phosphate dehydrogenase [NAD(+)], cytoplasmic (GPD1)
2. Myristoleoyl-CoA + Glycerol 3-phosphate => Coenzyme A + LPA(14:1(9Z)/0:0); catalysed by Glycerol-3-phosphate acyltransferase 1, mitochondrial (GPAM)
3. Dihomo-gamma-Linolenoyl-CoA + LPA(14:1(9Z)/0:0) => Coenzyme A + PA(14:1(9Z)/20:3(8Z,11Z,14Z)); catalysed by 1-acyl-sn-glycerol-3-phosphate acyltransferase alpha (AGPAT1)
4. PA(14:1(9Z)/20:3(8Z,11Z,14Z)) + Water => DG(14:1(9Z)/20:3(8Z,11Z,14Z)/0:0) + Phosphate; catalysed by Phosphatidate phosphatase LPIN1 (LPIN1)
5. DG(14:1(9Z)/20:3(8Z,11Z,14Z)/0:0) + Oleoyl-CoA => Coenzyme A + TG(14:1(9Z)/20:3(8Z,11Z,14Z)/18:1(9Z)); catalysed by Diacylglycerol O-acyltransferase 1 (DGAT1)

Linked pathways:
Glycolysis via Dihydroxyacetone phosphate

Proteins:
Glycerol-3-phosphate acyltransferase 1, mitochondrial (GPAM, Q9HCL2); Glycerol-3-phosphate dehydrogenase [NAD(+)], cytoplasmic (GPD1, P21695); 1-acyl-sn-glycerol-3-phosphate acyltransferase alpha (AGPAT1, Q99943); Diacylglycerol O-acyltransferase 1 (DGAT1, O75907); Phosphatidate phosphatase LPIN1 (LPIN1, Q14693)

Metabolites:
Coenzyme A; DG(14:1(9Z)/20:3(8Z,11Z,14Z)/0:0); Dihomo-gamma-Linolenoyl-CoA; Dihydroxyacetone phosphate; Glycerol 3-phosphate; Hydrogen Ion; LPA(14:1(9Z)/0:0); Myristoleoyl-CoA; NAD; NADH; Oleoyl-CoA; PA(14:1(9Z)/20:3(8Z,11Z,14Z)); Phosphate; TG(14:1(9Z)/20:3(8Z,11Z,14Z)/18:1(9Z)); Water

Summary:
A triglyceride (TG, triacylglycerol, TAG, or triacylglyceride) is an ester derived from glycerol and three fatty acids. Triglycerides are the main constituents of body fat in humans and other animals, as well as vegetable fat. They are also present in the blood to enable the bidirectional transference of adipose fat and blood glucose from the liver, and are a major component of human skin oils. (Wikipedia) De novo biosynthesis of triglycerides is also known as the phosphatidic acid pathway, and it is mainly associated with the liver and adipose tissue. All membrane-localized enzymes are coloured dark green in the image. First, dihydroxyacetone phosphate (or glycerone phosphate) from glycolysis is used by the cytosolic enzyme glycerol-3-phosphate dehydrogenase [NAD(+)] to synthesize sn-glycerol 3-phosphate. Second, the mitochondrial outer membrane enzyme glycerol-3-phosphate acyltransferase esterifies an acyl-group to the sn-1 position of sn-glycerol 3-phosphate to form 1-acyl-sn-glycerol 3-phosphate (lysophosphatidic acid or LPA). The next three steps are localized to the endoplasmic reticulum membrane. The enzyme 1-acyl-sn-glycerol-3-phosphate acyltransferase converts LPA into phosphatidic acid (1,2-diacyl-sn-glycerol 3-phosphate) by esterifying an acyl-group to the sn-2 position of the glycerol backbone. Next, magnesium-dependent phosphatidate phosphatase catalyzes the conversion of phosphatidic acid into diacylglycerol. Last, the enzyme diacylglycerol O-acyltransferase synthesizes triacylglycerol from diacylglycerol and a fatty acyl-CoA.

References:
PMID 18238778, PMID 21873652, PMID 16214399, PMID 8944226, PMID 24549054, PMID 7772607, PMID 14702039, PMID 17974005

Pathway: De Novo Triacylglycerol Biosynthesis TG(14:1(9Z)/20:3(8Z,11Z,14Z)/18:1(9Z)) (SMP0032578, PW033478)